purine deoxyribonucleosides degradation I in an organism or community that the file does not name
Subsystem of MGYG000311145.gff (ParkinsonLab/ChickenGIT_modeling), a genome-scale metabolic model of an organism or community that the file does not name. It holds 11 reactions and 1 gene.

1. Adenosine:phosphate alpha-D-ribosyltransferase (rxn01138_c0), EC 2.4.2.1
   Phosphate + Adenosine <-> Adenine + Ribose 1-phosphate  (cytosol)
   Genes: MGYG000311145_25_3943_4599
   KEGG R01561; MetaNetX MNXR103343

2. Deoxyadenosine:orthophosphate ribosyltransferase (rxn01859_c0), EC 2.4.2.1
   Phosphate + Deoxyadenosine <-> Adenine + deoxyribose-1-phosphate  (cytosol)
   Genes: MGYG000311145_25_3943_4599
   KEGG R02557; MetaNetX MNXR103344

3. Deoxyguanosine:orthophosphate ribosyltransferase (rxn01446_c0), EC 2.4.2.1
   Phosphate + Deoxyguanosine <-> Guanine + deoxyribose-1-phosphate  (cytosol)
   Genes: MGYG000311145_25_3943_4599
   KEGG R01969; MetaNetX MNXR103346

4. guanosine:phosphate alpha-D-ribosyltransferase (rxn01548_c0), EC 2.4.2.1
   Phosphate + Guanosine <-> Ribose 1-phosphate + Guanine  (cytosol)
   Genes: MGYG000311145_25_3943_4599
   KEGG R02147; MetaNetX MNXR103345

5. inosine:phosphate alpha-D-ribosyltransferase (rxn01358_c0), EC 2.4.2.1
   Phosphate + Inosine <-> Ribose 1-phosphate + HYXN  (cytosol)
   Genes: MGYG000311145_25_3943_4599
   KEGG R01863; MetaNetX MNXR103347

6. Deoxyinosine:orthophosphate ribosyltransferase (rxn01985_c0), EC 2.4.2.1
   Phosphate + Deoxyinosine <-> HYXN + deoxyribose-1-phosphate  (cytosol)
   Genes: MGYG000311145_25_3943_4599
   KEGG R02748; MetaNetX MNXR103348

7. deoxyuridine:orthophosphate 2-deoxy-D-ribosyltransferase (rxn01799_c0), EC 2.4.2.1
   Phosphate + Deoxyuridine <-> Uracil + deoxyribose-1-phosphate  (cytosol)
   Genes: MGYG000311145_25_3943_4599
   KEGG R02484; MetaNetX MNXR97818

8. purine-nucleoside:phosphate ribosyltransferase (rxn01684_c0), EC 2.4.2.1
   Phosphate + Nebularine <-> Ribose 1-phosphate + Purine  (cytosol)
   Genes: MGYG000311145_25_3943_4599
   KEGG R08368; MetaNetX MNXR103350

9. N-Ribosylnicotinamide:orthophosphate ribosyltransferase (rxn01646_c0), EC 2.4.2.1
   Phosphate + N-Ribosylnicotinamide -> H+ + Ribose 1-phosphate + Nicotinamide  (cytosol)
   Genes: MGYG000311145_25_3943_4599
   KEGG R02294; MetaNetX MNXR103048

10. Nicotinate D-ribonucleoside:orthophosphate ribosyltransferase (rxn01647_c0), EC 2.4.2.1
   Phosphate + Nicotinate D-ribonucleoside -> H+ + Ribose 1-phosphate + Niacin  (cytosol)
   Genes: MGYG000311145_25_3943_4599
   KEGG R02295; MetaNetX MNXR102011

11. Xanthosine:orthophosphate ribosyltransferase (rxn01649_c0), EC 2.4.2.1
   Phosphate + Xanthosine -> Ribose 1-phosphate + XAN  (cytosol)
   Genes: MGYG000311145_25_3943_4599
   KEGG R02297; MetaNetX MNXR103349